MegaModel for ASV00516;seqs=38063;samples=113 from 1 members (ModelSEED/MicrobiomeNotebooks): Pentose phosphate pathway
Organism: an organism or community that the file does not name
10 reactions and 13 genes.
The model file names no subsystems; reactions are grouped by the subsystem or pathway that their identifiers have in BiGG, VMH, KEGG or MetaCyc, so a group may be only a fragment of its pathway.

reaction | equation | compartment | EC | gene rule | PMID
G6PI: alpha-D-Glucose 6-phosphate ketol-isomerase | D-Glucose 6-phosphate <-> beta-D-glucose 6-phosphate | cytosol | 5.3.1.9 | Candidatus_Borkfalki_ceftriaxoniphila_HDS1380.RAST.CDS.1491 | -
RBK_D: D-Ribulokinase | D-ribulose + ATP -> ADP + H+ + D-ribulose 5-phosphate(2-) | cytosol | 2.7.1.47 | Candidatus_Borkfalki_ceftriaxoniphila_HDS1380.RAST.CDS.1483 | -
RPE: Ribulose 5-Phosphate 3-Epimerase | D-ribulose 5-phosphate(2-) <-> D-xylulose 5-phosphate(2-) | cytosol | 5.1.3.1 | Candidatus_Borkfalki_ceftriaxoniphila_HDS1380.RAST.CDS.1296 | -
TKT1: Transketolase | alpha-D-Ribose 5-phosphate + D-xylulose 5-phosphate(2-) <-> Glyceraldehyde 3-phosphate + Sedoheptulose 7-phosphate | cytosol | 2.2.1.1 | Candidatus_Borkfalki_ceftriaxoniphila_HDS1380.RAST.CDS.1743 | -
DRPAr: 2-Deoxy-D-ribose-5-phosphate acetaldehyde-lyase | 2-deoxy-D-ribose 5-phosphate(2-) <-> Glyceraldehyde 3-phosphate + Acetaldehyde | cytosol | 4.1.2.4 | Candidatus_Borkfalki_ceftriaxoniphila_HDS1380.RAST.CDS.1273 | -
TKT2: Transketolase | D-Erythrose 4-phosphate + D-xylulose 5-phosphate(2-) <-> D-Fructose 6-phosphate + Glyceraldehyde 3-phosphate | cytosol | 2.2.1.1 | Candidatus_Borkfalki_ceftriaxoniphila_HDS1380.RAST.CDS.1743 | -
PFK_3: ATPSedoheptulose 7-phosphate 1-phosphotransferase | Sedoheptulose 7-phosphate + ATP -> ADP + H+ + Sedoheptulose 1,7-bisphosphate | cytosol | 2.7.1.11 | Candidatus_Borkfalki_ceftriaxoniphila_HDS1380.RAST.CDS.1324 or Candidatus_Borkfalki_ceftriaxoniphila_HDS1380.RAST.CDS.77 | -
FBA3: Sedoheptulose 1,7-bisphosphate D-glyceraldehyde-3-phosphate-lyase | Sedoheptulose 1,7-bisphosphate <-> Dihydroxyacetone phosphate + D-Erythrose 4-phosphate | cytosol | 4.1.2.13 | Candidatus_Borkfalki_ceftriaxoniphila_HDS1380.RAST.CDS.1517 or Candidatus_Borkfalki_ceftriaxoniphila_HDS1380.RAST.CDS.1990 or Candidatus_Borkfalki_ceftriaxoniphila_HDS1380.RAST.CDS.2369 | -
RPI: Ribose-5-Phosphate Isomerase | alpha-D-Ribose 5-phosphate <-> D-ribulose 5-phosphate(2-) | cytosol | 5.3.1.6 | Candidatus_Borkfalki_ceftriaxoniphila_HDS1380.RAST.CDS.1806 or Candidatus_Borkfalki_ceftriaxoniphila_HDS1380.RAST.CDS.1106 | -
r0570: 2-Deoxy-D-Ribose 1-Phosphate 1, 5-Phosphomutase Ec:5.4.2.7 | 2-Deoxy-D-ribose 1-phosphate <-> 2-deoxy-D-ribose 5-phosphate(2-) | cytosol | 5.4.2.7 | Candidatus_Borkfalki_ceftriaxoniphila_HDS1380.RAST.CDS.2316 | -

Genes: Candidatus_Borkfalki_ceftriaxoniphila_HDS1380.RAST.CDS.1273, Candidatus_Borkfalki_ceftriaxoniphila_HDS1380.RAST.CDS.1517, Candidatus_Borkfalki_ceftriaxoniphila_HDS1380.RAST.CDS.1990, Candidatus_Borkfalki_ceftriaxoniphila_HDS1380.RAST.CDS.2369, Candidatus_Borkfalki_ceftriaxoniphila_HDS1380.RAST.CDS.1491, Candidatus_Borkfalki_ceftriaxoniphila_HDS1380.RAST.CDS.1324, Candidatus_Borkfalki_ceftriaxoniphila_HDS1380.RAST.CDS.77, Candidatus_Borkfalki_ceftriaxoniphila_HDS1380.RAST.CDS.1483, Candidatus_Borkfalki_ceftriaxoniphila_HDS1380.RAST.CDS.1296, Candidatus_Borkfalki_ceftriaxoniphila_HDS1380.RAST.CDS.1806, Candidatus_Borkfalki_ceftriaxoniphila_HDS1380.RAST.CDS.1106, Candidatus_Borkfalki_ceftriaxoniphila_HDS1380.RAST.CDS.1743, Candidatus_Borkfalki_ceftriaxoniphila_HDS1380.RAST.CDS.2316